L-proline biosynthesis I in an organism or community that the file does not name
Subsystem of 1_base (AuReMe/MeneVal), a genome-scale metabolic model of an organism or community that the file does not name. It holds 4 reactions and 3 genes.

1. Glutamate 5-kinase
   L-glutamate + ATP -> γ-L-glutamyl 5-phosphate + ADP  (cytosol)
   Genes: c0389

2. Gamma-glutamyl phosphate reductase
   H+ + γ-L-glutamyl 5-phosphate + NADPH -> NADP+ + L-glutamate-5-semialdehyde + phosphate  (cytosol)
   Genes: c0390

3. L-glutamate 5-semialdehyde dehydratase (spontaneous)
   H+ + H2O + (S)-1-pyrroline-5-carboxylate <-> L-glutamate-5-semialdehyde  (cytosol)

4. Pyrroline-5-carboxylate reductase
   (S)-1-pyrroline-5-carboxylate + 2 H+ + NAD(P)H -> L-proline + NAD(P)+  (cytosol)
   Genes: c0493